One subsystem of AGORA2 Staphylococcus aureus M1451, a genome-scale metabolic model of Staphylococcus aureus M1451, version 2.01: 24 reactions and 18 genes.

- chorismate + L-glutamine => 4-amino-4-deoxychorismate + L-glutamate in the cytosol. 4-amino-4-deoxychorismate synthase (EC 2.6.1.85), encoded by 1158494.3.650_21.peg or 1158494.3.651_22.peg.
- 4-amino-4-deoxychorismate => 4-Aminobenzoate + proton + Pyruvate in the cytosol. 4-aminobenzoate synthase (EC 4.1.3.38), encoded by 1158494.3.651_22.peg or 1158494.3.652.peg.
- 2-Amino-4-hydroxy-6-hydroxymethyl-7,8-dihydropteridine + 4-Aminobenzoate => Dihydropteroate + Water in the cytosol. dihydropteroate synthase (EC 2.5.1.15), encoded by U97_RS06290.
- ATP + Dihydropteroate + L-glutamate => ADP + 7,8-Dihydrofolate + proton + hydrogenphosphate in the cytosol. dihydrofolate synthase (EC 6.3.2.12), encoded by 1158494.3.1584_11_19.peg.
- 7,8-Dihydrofolate + Nicotinamide adenine dinucleotide phosphate <=> Folate + Nicotinamide adenine dinucleotide phosphate - reduced in the cytosol. dihydrofolate reductase (EC 1.5.1.3), encoded by U97_RS10805.
- 7,8-Dihydrofolate + proton + Nicotinamide adenine dinucleotide phosphate - reduced <=> Nicotinamide adenine dinucleotide phosphate + 5,6,7,8-Tetrahydrofolate in the cytosol. Dihydrofolate Reductase (EC 1.5.1.3), encoded by 1158494.3.1348_12.peg.
- ATP + L-glutamate + 5,6,7,8-Tetrahydrofolate => ADP + proton + hydrogenphosphate + Tetrahydrofolyl-[Glu](2) in the cytosol. TetrahydrofolateL-glutamate gamma-ligase (ADP-forming) (EC 6.3.2.17), encoded by 1158494.3.1584_11_19.peg.
- ATP + Formate + 5,6,7,8-Tetrahydrofolate => 10-Formyltetrahydrofolate + ADP + hydrogenphosphate in the cytosol. Formate-Tetrahydrofolate Ligase (EC 6.3.2.17), encoded by U97_RS12280.
- 10-Formyltetrahydrofolate + ATP + 4 L-glutamate => 10-formyltetrahydrofolate-[Glu](5) + ADP + 3 Water + proton + hydrogenphosphate in the cytosol. Folylpolyglutamate Synthetase (10Fthf) (EC 6.3.2.17), encoded by U97_RS11945 and U97_RS11945.
- Water + 5,10-Methenyltetrahydrofolate <=> 10-Formyltetrahydrofolate + proton in the cytosol. Methenyltetrahydrofolate Cyclohydrolase (EC 3.5.4.9), encoded by U97_RS12280 or (U97_RS09010 and U97_RS09010).
- 2-Amino-4-hydroxy-6-hydroxymethyl-7,8-dihydropteridine diphosphate + 4-Aminobenzoate => Dihydropteroate + Diphosphate in the cytosol. dihydropteroate synthase (EC 2.5.1.15), encoded by 1158494.3.451.peg.
- 7,8-dihydroneopterin 3-triphosphate(4-) + 3 Water => Dihydroneopterin + 2 proton + 3 hydrogenphosphate in the cytosol. alkaline phosphatase (Dihydroneopterin) (EC 3.1.3.1), encoded by U97_RS16955.
- Dihydroneopterin => 2-Amino-4-hydroxy-6-hydroxymethyl-7,8-dihydropteridine + glycolaldehyde in the cytosol. dihydroneopterin aldolase (EC 4.1.2.25), encoded by 1158494.3.452_7.peg.
- 2-Amino-4-hydroxy-6-hydroxymethyl-7,8-dihydropteridine + ATP => 2-Amino-4-hydroxy-6-hydroxymethyl-7,8-dihydropteridine diphosphate + AMP + proton in the cytosol. 2-amino-4-hydroxy-6-hydroxymethyldihydropteridine diphosphokinase (EC 2.7.6.3), encoded by 1158494.3.453.peg.
- meso-2,6-Diaminoheptanedioate + Water + Nicotinamide adenine dinucleotide phosphate <=> proton + L-2-Amino-6-oxopimelate + Nicotinamide adenine dinucleotide phosphate - reduced + Ammonium in the cytosol. Meso-diaminopimelate D-dehydrogenase (EC 1.4.1.16), encoded by 1158494.3.1323.peg.
- 7,8-dihydroneopterin 3-triphosphate(4-) + Water => Dihydroneopterin monophosphate + proton + Diphosphate in the cytosol. Dihydroneopterin triphosphate pyrophosphatase (EC 3.6.1.-), no gene assigned.
- Dihydroneopterin monophosphate + Water => Dihydroneopterin + hydrogenphosphate in the cytosol. Dihydroneopterin monophosphate dephosphorylase (EC 3.6.1.-), no gene assigned.
- 5-formyltetrahydrofolate(2-) + ATP => ADP + 5,10-Methenyltetrahydrofolate + hydrogenphosphate in the cytosol. 5-Formethyltetrahydrofolate Cyclo-Ligase (EC 6.3.3.2), encoded by U97_RS11400.
- 5,10-Methylenetetrahydrofolate + Nicotinamide adenine dinucleotide phosphate <=> 5,10-Methenyltetrahydrofolate + Nicotinamide adenine dinucleotide phosphate - reduced in the cytosol. Methylenetetrahydrofolate Dehydrogenase (NADP) (EC 1.5.1.5), encoded by U97_RS09010 and U97_RS09010.
- 5-Methyltetrahydrofolate + Nicotinamide adenine dinucleotide phosphate <=> 2 proton + 5,10-Methylenetetrahydrofolate + Nicotinamide adenine dinucleotide phosphate - reduced in the cytosol. methylenetetrahydrofolate reductase NADPH2 (EC 1.5.1.20), encoded by U97_RS05650.
- GTP + Water => Formamidopyrimidine nucleoside triphosphate in the cytosol. GTP 7, 8-8, 9-Dihydrolase (EC 3.5.4.16), encoded by U97_RS06630.
- Formamidopyrimidine nucleoside triphosphate + Water => 2,5-Diaminopyrimidine nucleoside triphosphate + Formate + proton in the cytosol. Formamidopyrimidine Nucleoside Triphosphate 7, 8-8, 9-Dihydrolase (EC 3.5.4.16), encoded by U97_RS06630.
- 2,5-Diaminopyrimidine nucleoside triphosphate => 2,5-Diamino-6-(5-triphosphoryl-3,4-trihydroxy-2-oxopentyl)- amino-4-oxopyrimidine in the cytosol. GTP 7, 8-8, 9-Dihydrolase (EC 3.5.4.16), encoded by U97_RS06630.
- 7,8-dihydroneopterin 3-triphosphate(4-) + Water => 2,5-Diamino-6-(5-triphosphoryl-3,4-trihydroxy-2-oxopentyl)- amino-4-oxopyrimidine in the cytosol. 2-Amino-4-Hydroxy-6- (Erythro-1, 2, 3-Trihydroxypropyl) Dihydropteridine Triphosphate 7, 8-8, 9-Dihydrolase (EC 3.5.4.16), encoded by U97_RS06630.

Subsystem: Folate metabolism